Lysine biosynthesis - Helicobacter pylori Shi470
KEGG pathway hps00300
Organism: Helicobacter pylori Shi470 (Prokaryotes > Bacteria > Campylobacterota > Helicobacter)
Genes are placed on KEGG's reference pathway by orthology. The organism may not use every step.
Class: Metabolism > Amino acid metabolism

## Lysine biosynthesis, succinyl-DAP pathway, aspartate => lysine (module M00016, partly present)
1) L-Aspartate => 4-Phospho-L-aspartate. ATP + L-Aspartate <=> ADP + 4-Phospho-L-aspartate (R00480, EC 2.7.2.4). Catalysed by aspartate kinase: HPSH_06355.
2) 4-Phospho-L-aspartate => L-Aspartate 4-semialdehyde. L-Aspartate 4-semialdehyde + Orthophosphate + NADP+ <=> 4-Phospho-L-aspartate + NADPH + H+ (R02291, EC 1.2.1.11). Catalysed by aspartate-semialdehyde dehydrogenase: HPSH_06155.
3) L-Aspartate 4-semialdehyde => (2S,4S)-4-Hydroxy-2,3,4,5-tetrahydrodipicolinate. L-Aspartate 4-semialdehyde + Pyruvate <=> (2S,4S)-4-Hydroxy-2,3,4,5-tetrahydrodipicolinate + H2O (R10147, EC 4.3.3.7). Catalysed by 4-hydroxy-tetrahydrodipicolinate synthase: HPSH_02245.
4) (2S,4S)-4-Hydroxy-2,3,4,5-tetrahydrodipicolinate => 2,3,4,5-Tetrahydrodipicolinate. 2,3,4,5-Tetrahydrodipicolinate + NAD+ + H2O <=> (2S,4S)-4-Hydroxy-2,3,4,5-tetrahydrodipicolinate + NADH + H+ (R04198, EC 1.17.1.8). Catalysed by 4-hydroxy-tetrahydrodipicolinate reductase: HPSH_04375. Alternatively: 2,3,4,5-Tetrahydrodipicolinate + NADP+ + H2O <=> (2S,4S)-4-Hydroxy-2,3,4,5-tetrahydrodipicolinate + NADPH + H+ (R04199, EC 1.17.1.8). Catalysed by 4-hydroxy-tetrahydrodipicolinate reductase: HPSH_04375.
5) 2,3,4,5-Tetrahydrodipicolinate => N-Succinyl-2-L-amino-6-oxoheptanedioate. Succinyl-CoA + 2,3,4,5-Tetrahydrodipicolinate + H2O <=> CoA + N-Succinyl-2-L-amino-6-oxoheptanedioate (R04365, EC 2.3.1.117). Catalysed by 2,3,4,5-tetrahydropyridine-2,6-dicarboxylate N-succinyltransferase: HPSH_03730.
6) N-Succinyl-2-L-amino-6-oxoheptanedioate <=> N-Succinyl-LL-2,6-diaminoheptanedioate. Reaction R04475. No gene is listed for this step.
7) N-Succinyl-LL-2,6-diaminoheptanedioate => LL-2,6-Diaminoheptanedioate. N-Succinyl-LL-2,6-diaminoheptanedioate + H2O <=> Succinate + LL-2,6-Diaminoheptanedioate (R02734, EC 3.5.1.18). Catalysed by succinyl-diaminopimelate desuccinylase: HPSH_01095.
8) LL-2,6-Diaminoheptanedioate <=> meso-2,6-Diaminoheptanedioate (R02735, EC 5.1.1.7). Catalysed by diaminopimelate epimerase: dapF (HPSH_04045).
9) meso-2,6-Diaminoheptanedioate => L-Lysine. meso-2,6-Diaminoheptanedioate <=> L-Lysine + CO2 (R00451, EC 4.1.1.20). Catalysed by diaminopimelate decarboxylase: HPSH_01505.

## Further reactions
* meso-2,6-Diaminoheptanedioate => UDP-N-acetylmuramoyl-L-alanyl-gamma-D-glutamyl-meso-2,6-diaminopimelate. ATP + UDP-N-acetylmuramoyl-L-alanyl-D-glutamate + meso-2,6-Diaminoheptanedioate <=> ADP + Orthophosphate + UDP-N-acetylmuramoyl-L-alanyl-gamma-D-glutamyl-meso-2,6-diaminopimelate (R02788, EC 6.3.2.13). Catalysed by UDP-N-acetylmuramoyl-L-alanyl-D-glutamate--2,6-diaminopimelate ligase: murE (HPSH_07655).
* UDP-N-acetylmuramoyl-L-alanyl-gamma-D-glutamyl-meso-2,6-diaminopimelate => UDP-N-acetylmuramoyl-L-alanyl-D-glutamyl-6-carboxy-L-lysyl-D-alanyl-D-alanine. ATP + UDP-N-acetylmuramoyl-L-alanyl-gamma-D-glutamyl-meso-2,6-diaminopimelate + D-Alanyl-D-alanine <=> ADP + Orthophosphate + UDP-N-acetylmuramoyl-L-alanyl-D-glutamyl-6-carboxy-L-lysyl-D-alanyl-D-alanine (R04617, EC 6.3.2.10). Catalysed by UDP-N-acetylmuramoyl-tripeptide--D-alanyl-D-alanine ligase: HPSH_03140.
* L-Homoserine <=> L-Aspartate 4-semialdehyde. L-Homoserine + NAD+ <=> L-Aspartate 4-semialdehyde + NADH + H+ (R01773, EC 1.1.1.3). Catalysed by homoserine dehydrogenase: HPSH_02695.
* L-Homoserine <=> L-Aspartate 4-semialdehyde. L-Homoserine + NADP+ <=> L-Aspartate 4-semialdehyde + NADPH + H+ (R01775, EC 1.1.1.3). Catalysed by homoserine dehydrogenase: HPSH_02695.
